One subsystem of Path2Models BMID000000141369, a genome-scale metabolic model of Clostridium perfringens (strain SM101 / Type A): 16 reactions and 19 genes.
The model assigns no subsystems; reactions are grouped by the KEGG pathway of their KEGG reaction, so a group may be only a fragment of its pathway. Arrows are two-way because the pipeline did not curate directions.

1. L-Valine:2-oxoglutarate aminotransferase, EC 2.6.1.42, 2.6.1.6
   3-methyl-2-oxobutanoate + L-glutamate <-> L-valine zwitterion + 2-oxoglutarate  (intracellular)
   Genes: CPR_1501 or MetaCyc_GI76_1111_MONOMER or MetaCyc_GI76_1513_MONOMER

2. L-aspartate 1-carboxy-lyase (beta-alanine-forming), EC 4.1.1.11, 4.1.1.15
   H(+) + L-aspartate(1-) <-> CO(2) + beta-alanine zwitterion  (intracellular)
   Genes: CPR_2029

3. (R)-Pantoate:beta-alanine ligase (AMP-forming), EC 6.3.2.1
   H(+) + diphosphate(3-) + AMP + (R)-pantothenate <-> beta-alanine zwitterion + ATP + (R)-pantoate  (intracellular)
   Genes: MetaCyc_GI76_1167_MONOMER

4. (R)-Pantoate:NADP+ 2-oxidoreductase, EC 1.1.1.169
   H(+) + NADPH + 2-dehydropantoate <-> NADP(+) + (R)-pantoate  (intracellular)
   Genes: CPR_0771 or MetaCyc_GI76_791_MONOMER

5. N-[(R)-4'-Phosphopantothenoyl]-L-cysteine carboxy-lyase, EC 4.1.1.36
   H(+) + N-[(R)-4-phosphonatopantothenoyl]-L-cysteinate <-> CO(2) + D-pantetheine 4'-phosphate  (intracellular)
   Genes: CPR_1717 or MetaCyc_GI76_1728_MONOMER

6. ATP:pantothenate 4'-phosphotransferase, EC 2.7.1.33, 2.7.1.34
   H(+) + D-pantetheine 4'-phosphate + ADP <-> pantetheine + ATP  (intracellular)
   Genes: CPR_2470

7. ATP:pantetheine-4'-phosphate adenylyltransferase, EC 2.7.7.3
   H(+) + ATP + D-pantetheine 4'-phosphate <-> diphosphate(3-) + 3'-dephospho-CoA(2-)  (intracellular)
   Genes: CPR_1700 or MetaCyc_GI76_1711_MONOMER

8. ATP:dephospho-CoA 3'-phosphotransferase, EC 2.7.1.24
   H(+) + CoA + ADP <-> ATP + 3'-dephospho-CoA(2-)  (intracellular)
   Genes: CPR_1961 or MetaCyc_GI76_1972_MONOMER

9. Dephospho-CoA nucleotidohydrolase, EC 3.6.1.9
   H2O + 3'-dephospho-CoA(2-) <-> 2 H(+) + AMP + D-pantetheine 4'-phosphate  (intracellular)
   Genes: CPR_1700

10. [Acyl-carrier-protein] 4'-pantetheine-phosphohydrolase, EC 3.1.4.14
   H2O + holo-[acyl-carrier protein] <-> apo-[acyl-carrier protein] + D-pantetheine 4'-phosphate  (intracellular)
   Genes: MetaCyc_GI76_536_MONOMER or MetaCyc_GI76_797_MONOMER

11. CoA:apo-[acyl-carrier-protein] pantetheinephosphotransferase, EC 2.7.8.-, 2.7.8.7
   CoA + apo-[acyl-carrier protein] <-> adenosine 3',5'-bisphosphate + holo-[acyl-carrier protein]  (intracellular)
   Genes: CPR_0282 or MetaCyc_GI76_302_MONOMER

12. (R)-4'-Phosphopantothenate:L-cysteine ligase, EC 6.3.2.5
   H(+) + diphosphate(3-) + AMP + N-[(R)-4-phosphonatopantothenoyl]-L-cysteinate <-> ATP + (R)-4'-phosphopantothenate + L-cysteine zwitterion  (intracellular)
   Genes: CPR_1717

13. (R)-4'-Phosphopantothenate:L-cysteine ligase, EC 6.3.2.5
   (R)-4'-phosphopantothenate + L-cysteine zwitterion + CTP(3-) <-> H(+) + diphosphate(3-) + CMP + N-[(R)-4-phosphonatopantothenoyl]-L-cysteinate  (intracellular)
   Genes: CPR_1717 or MetaCyc_GI76_1728_MONOMER

14. ATP:pantothenate 4'-phosphotransferase, EC 2.7.1.33
   H(+) + N-[(R)-4-phosphonatopantothenoyl]-L-cysteinate + ADP <-> ATP + N-[(R)-pantothenoyl]-L-cysteinate  (intracellular)
   Genes: CPR_2470

15. ATP:pantothenate 4'-phosphotransferase, EC 2.7.1.33
   H(+) + (R)-4'-phosphopantothenate + ADP <-> ATP + (R)-pantothenate  (intracellular)
   Genes: CPR_2470 or MetaCyc_GI76_2487_MONOMER

16. 5,10-Methylenetetrahydrofolate:3-methyl-2-oxobutanoate hydroxymethyltransferase, EC 2.1.2.11
   (6R)-5,10-methylenetetrahydrofolate + H2O + 3-methyl-2-oxobutanoate <-> (6S)-5,6,7,8-tetrahydrofolate + 2-dehydropantoate  (intracellular)

Genes: CPR_1501, MetaCyc_GI76_1111_MONOMER, MetaCyc_GI76_1513_MONOMER, CPR_2029, CPR_1961, MetaCyc_GI76_1972_MONOMER, CPR_0282, MetaCyc_GI76_302_MONOMER, CPR_2470, CPR_1717, MetaCyc_GI76_1728_MONOMER, MetaCyc_GI76_2487_MONOMER, CPR_0771, MetaCyc_GI76_791_MONOMER, CPR_1700, MetaCyc_GI76_1711_MONOMER, MetaCyc_GI76_536_MONOMER, MetaCyc_GI76_797_MONOMER, MetaCyc_GI76_1167_MONOMER

Subsystem: Pantothenate and CoA biosynthesis